Biosynthesis of amino acids - Paraburkholderia phytofirmans OLGA172
KEGG pathway buz01230
Organism: Paraburkholderia phytofirmans OLGA172 (Prokaryotes > Bacteria > Betaproteobacteria > Paraburkholderia)
The steps and any description are KEGG's general ones. This genome's genes are matched to them by orthology.
Class: Pathway map

This map presents a modular architecture of the biosynthesis pathways of twenty amino acids, which may be viewed as consisting of the core part and its extensions. The core part is the KEGG module for conversion of three-carbon compounds from glyceraldehyde-3P to pyruvate, together with the pathways around serine and glycine. This KEGG module is the most conserved one in the KEGG MODULE database and is found in almost all the completely sequenced genomes. The extensions are the pathways containing the reaction modules RM001, RM033, RM032, and RM002 for biosynthesis of branched-chain amino acids (left) and basic amino acids (bottom), and the pathways for biosynthesis of histidine and aromatic amino acids (top right). It is interesting to note that the so-called essential amino acids that cannot be synthesized in human and other organisms generally appear in these extensions. Furthermore, the bottom extension of basic amino acids appears to be most divergent containing multiple pathways for lysine biosynthesis and multiple gene sets for arginine biosynthesis.

[Valine/isoleucine biosynthesis, pyruvate => valine / 2-oxobutanoate => isoleucine (module M00019, complete in this genome)]
1. Pyruvate => (S)-2-Acetolactate. (S)-2-Acetolactate + CO2 <=> 2 Pyruvate (R00226, EC 2.2.1.6). Catalysed by acetolactate synthase I/II/III large subunit: AYM40_04545, AYM40_05115, AYM40_10620, AYM40_19950, AYM40_34990; acetolactate synthase I/III small subunit: AYM40_05120.
2. (S)-2-Acetolactate <=> 3-Hydroxy-3-methyl-2-oxobutanoic acid (R05071, EC 1.1.1.86). Catalysed by ketol-acid reductoisomerase: AYM40_05125.
3. 3-Hydroxy-3-methyl-2-oxobutanoic acid => (R)-2,3-Dihydroxy-3-methylbutanoate. (R)-2,3-Dihydroxy-3-methylbutanoate + NADP+ <=> 3-Hydroxy-3-methyl-2-oxobutanoic acid + NADPH + H+ (R04440, EC 1.1.1.86). Catalysed by ketol-acid reductoisomerase: AYM40_05125.
* Alternative to steps 2-3: (S)-2-Acetolactate => (R)-2,3-Dihydroxy-3-methylbutanoate. (R)-2,3-Dihydroxy-3-methylbutanoate + NADP+ <=> (S)-2-Acetolactate + NADPH + H+ (R04439, EC 1.1.1.86). Catalysed by ketol-acid reductoisomerase: AYM40_05125.
4. (R)-2,3-Dihydroxy-3-methylbutanoate => 3-Methyl-2-oxobutanoic acid. (R)-2,3-Dihydroxy-3-methylbutanoate <=> 3-Methyl-2-oxobutanoic acid + H2O (R04441, EC 4.2.1.9). Catalysed by dihydroxy-acid dehydratase: AYM40_03710.
5. 3-Methyl-2-oxobutanoic acid <=> L-Valine. L-Valine + 2-Oxoglutarate <=> 3-Methyl-2-oxobutanoic acid + L-Glutamate (R01214, EC 2.6.1.42). Catalysed by branched-chain amino acid aminotransferase: AYM40_17055.
6. New starting compound: 2-Oxobutanoate => (S)-2-Aceto-2-hydroxybutanoate. Pyruvate + 2-Oxobutanoate <=> (S)-2-Aceto-2-hydroxybutanoate + CO2 (R08648, EC 2.2.1.6). Catalysed by acetolactate synthase I/II/III large subunit: AYM40_04545, AYM40_05115, AYM40_10620, AYM40_19950, AYM40_34990; acetolactate synthase I/III small subunit: AYM40_05120.
7. (S)-2-Aceto-2-hydroxybutanoate <=> (R)-3-Hydroxy-3-methyl-2-oxopentanoate (R05069, EC 1.1.1.86). Catalysed by ketol-acid reductoisomerase: AYM40_05125.
8. (R)-3-Hydroxy-3-methyl-2-oxopentanoate => (R)-2,3-Dihydroxy-3-methylpentanoate. (R)-2,3-Dihydroxy-3-methylpentanoate + NADP+ <=> (R)-3-Hydroxy-3-methyl-2-oxopentanoate + NADPH + H+ (R05068, EC 1.1.1.86). Catalysed by ketol-acid reductoisomerase: AYM40_05125.
9. (R)-2,3-Dihydroxy-3-methylpentanoate => (S)-3-Methyl-2-oxopentanoic acid. (R)-2,3-Dihydroxy-3-methylpentanoate <=> (S)-3-Methyl-2-oxopentanoic acid + H2O (R05070, EC 4.2.1.9). Catalysed by dihydroxy-acid dehydratase: AYM40_03710.
10. (S)-3-Methyl-2-oxopentanoic acid <=> L-Isoleucine. L-Isoleucine + 2-Oxoglutarate <=> (S)-3-Methyl-2-oxopentanoic acid + L-Glutamate (R02199, EC 2.6.1.42). Catalysed by branched-chain amino acid aminotransferase: AYM40_17055.

[Lysine biosynthesis, succinyl-DAP pathway, aspartate => lysine (module M00016, complete in this genome)]
1. L-Aspartate => 4-Phospho-L-aspartate. ATP + L-Aspartate <=> ADP + 4-Phospho-L-aspartate (R00480, EC 2.7.2.4). Catalysed by aspartate kinase: AYM40_12990.
2. 4-Phospho-L-aspartate => L-Aspartate 4-semialdehyde. L-Aspartate 4-semialdehyde + Orthophosphate + NADP+ <=> 4-Phospho-L-aspartate + NADPH + H+ (R02291, EC 1.2.1.11). Catalysed by aspartate-semialdehyde dehydrogenase: AYM40_22140.
3. L-Aspartate 4-semialdehyde => (2S,4S)-4-Hydroxy-2,3,4,5-tetrahydrodipicolinate. L-Aspartate 4-semialdehyde + Pyruvate <=> (2S,4S)-4-Hydroxy-2,3,4,5-tetrahydrodipicolinate + H2O (R10147, EC 4.3.3.7). Catalysed by 4-hydroxy-tetrahydrodipicolinate synthase: AYM40_06790, AYM40_13210.
4. (2S,4S)-4-Hydroxy-2,3,4,5-tetrahydrodipicolinate => 2,3,4,5-Tetrahydrodipicolinate. 2,3,4,5-Tetrahydrodipicolinate + NAD+ + H2O <=> (2S,4S)-4-Hydroxy-2,3,4,5-tetrahydrodipicolinate + NADH + H+ (R04198, EC 1.17.1.8). Catalysed by 4-hydroxy-tetrahydrodipicolinate reductase: AYM40_17630. Alternatively: 2,3,4,5-Tetrahydrodipicolinate + NADP+ + H2O <=> (2S,4S)-4-Hydroxy-2,3,4,5-tetrahydrodipicolinate + NADPH + H+ (R04199, EC 1.17.1.8). Catalysed by 4-hydroxy-tetrahydrodipicolinate reductase: AYM40_17630.
5. 2,3,4,5-Tetrahydrodipicolinate => N-Succinyl-2-L-amino-6-oxoheptanedioate. Succinyl-CoA + 2,3,4,5-Tetrahydrodipicolinate + H2O <=> CoA + N-Succinyl-2-L-amino-6-oxoheptanedioate (R04365, EC 2.3.1.117). Catalysed by 2,3,4,5-tetrahydropyridine-2,6-dicarboxylate N-succinyltransferase: AYM40_12775.
6. N-Succinyl-2-L-amino-6-oxoheptanedioate => N-Succinyl-LL-2,6-diaminoheptanedioate. N-Succinyl-LL-2,6-diaminoheptanedioate + 2-Oxoglutarate <=> N-Succinyl-2-L-amino-6-oxoheptanedioate + L-Glutamate (R04475, EC 2.6.1.17). Catalysed by acetylornithine/N-succinyldiaminopimelate aminotransferase: argD (AYM40_16280); N-succinyldiaminopimelate aminotransferase: AYM40_12770.
7. N-Succinyl-LL-2,6-diaminoheptanedioate => LL-2,6-Diaminoheptanedioate. N-Succinyl-LL-2,6-diaminoheptanedioate + H2O <=> Succinate + LL-2,6-Diaminoheptanedioate (R02734, EC 3.5.1.18). Catalysed by succinyl-diaminopimelate desuccinylase: AYM40_12785.
8. LL-2,6-Diaminoheptanedioate <=> meso-2,6-Diaminoheptanedioate (R02735, EC 5.1.1.7). Catalysed by diaminopimelate epimerase: AYM40_00500.
9. meso-2,6-Diaminoheptanedioate => L-Lysine. meso-2,6-Diaminoheptanedioate <=> L-Lysine + CO2 (R00451, EC 4.1.1.20). Catalysed by diaminopimelate decarboxylase: AYM40_18750.

[Shikimate pathway, phosphoenolpyruvate + erythrose-4P => chorismate (module M00022, complete in this genome)]
1. Phosphoenolpyruvate + D-Erythrose 4-phosphate => 2-Dehydro-3-deoxy-D-arabino-heptonate 7-phosphate. Phosphoenolpyruvate + D-Erythrose 4-phosphate + H2O <=> 2-Dehydro-3-deoxy-D-arabino-heptonate 7-phosphate + Orthophosphate (R01826, EC 2.5.1.54). Catalysed by 3-deoxy-7-phosphoheptulonate synthase: AYM40_02405, AYM40_28795.
2. 2-Dehydro-3-deoxy-D-arabino-heptonate 7-phosphate => 3-Dehydroquinate. 2-Dehydro-3-deoxy-D-arabino-heptonate 7-phosphate <=> 3-Dehydroquinate + Orthophosphate (R03083, EC 4.2.3.4). Catalysed by 3-dehydroquinate synthase: AYM40_18705.
3. 3-Dehydroquinate => 3-Dehydroshikimate. 3-Dehydroquinate <=> 3-Dehydroshikimate + H2O (R03084, EC 4.2.1.10). Catalysed by 3-dehydroquinate dehydratase II: AYM40_17810, AYM40_30945.
4. 3-Dehydroshikimate => Shikimate. Shikimate + NADP+ <=> 3-Dehydroshikimate + NADPH + H+ (R02413, EC 1.1.1.25). Catalysed by shikimate dehydrogenase: aroE (AYM40_17780).
5. Shikimate => Shikimate 3-phosphate. ATP + Shikimate <=> ADP + Shikimate 3-phosphate (R02412, EC 2.7.1.71). Catalysed by shikimate kinase: AYM40_18710.
6. Shikimate 3-phosphate => 5-O-(1-Carboxyvinyl)-3-phosphoshikimate. Phosphoenolpyruvate + Shikimate 3-phosphate <=> Orthophosphate + 5-O-(1-Carboxyvinyl)-3-phosphoshikimate (R03460, EC 2.5.1.19). Catalysed by 3-phosphoshikimate 1-carboxyvinyltransferase: AYM40_15140.
7. 5-O-(1-Carboxyvinyl)-3-phosphoshikimate => Chorismate. 5-O-(1-Carboxyvinyl)-3-phosphoshikimate <=> Chorismate + Orthophosphate (R01714, EC 4.2.3.5). Catalysed by chorismate synthase: AYM40_14015.

[Histidine biosynthesis, PRPP => histidine (module M00026, complete in this genome)]
1. 5-Phospho-alpha-D-ribose 1-diphosphate => 1-(5-Phospho-D-ribosyl)-ATP. 1-(5-Phospho-D-ribosyl)-ATP + Diphosphate <=> ATP + 5-Phospho-alpha-D-ribose 1-diphosphate (R01071, EC 2.4.2.17). Catalysed by ATP phosphoribosyltransferase: hisG (AYM40_18595); ATP phosphoribosyltransferase regulatory subunit: hisZ (AYM40_13120).
2. 1-(5-Phospho-D-ribosyl)-ATP => Phosphoribosyl-AMP. 1-(5-Phospho-D-ribosyl)-ATP + H2O <=> Phosphoribosyl-AMP + Diphosphate (R04035, EC 3.6.1.31). Catalysed by phosphoribosyl-ATP pyrophosphohydrolase: AYM40_18550.
3. Phosphoribosyl-AMP => 5-(5-Phospho-D-ribosylaminoformimino)-1-(5-phosphoribosyl)-imidazole-4-carboxamide. Phosphoribosyl-AMP + H2O <=> 5-(5-Phospho-D-ribosylaminoformimino)-1-(5-phosphoribosyl)-imidazole-4-carboxamide (R04037, EC 3.5.4.19). Catalysed by phosphoribosyl-AMP cyclohydrolase: AYM40_18555.
4. 5-(5-Phospho-D-ribosylaminoformimino)-1-(5-phosphoribosyl)-imidazole-4-carboxamide <=> N-(5'-Phospho-D-1'-ribulosylformimino)-5-amino-1-(5''-phospho-D-ribosyl)-4-imidazolecarboxamide (R04640, EC 5.3.1.16). Catalysed by phosphoribosylformimino-5-aminoimidazole carboxamide ribotide isomerase: AYM40_18565.
5. N-(5'-Phospho-D-1'-ribulosylformimino)-5-amino-1-(5''-phospho-D-ribosyl)-4-imidazolecarboxamide => D-erythro-1-(Imidazol-4-yl)glycerol 3-phosphate. N-(5'-Phospho-D-1'-ribulosylformimino)-5-amino-1-(5''-phospho-D-ribosyl)-4-imidazolecarboxamide + L-Glutamine <=> D-erythro-1-(Imidazol-4-yl)glycerol 3-phosphate + 1-(5'-Phosphoribosyl)-5-amino-4-imidazolecarboxamide + L-Glutamate (R04558, EC 4.3.2.10). Catalysed by imidazole glycerol-phosphate synthase subunit HisF: AYM40_18560; imidazole glycerol-phosphate synthase subunit HisH: hisH (AYM40_18570).
6. D-erythro-1-(Imidazol-4-yl)glycerol 3-phosphate => 3-(Imidazol-4-yl)-2-oxopropyl phosphate. D-erythro-1-(Imidazol-4-yl)glycerol 3-phosphate <=> 3-(Imidazol-4-yl)-2-oxopropyl phosphate + H2O (R03457, EC 4.2.1.19). Catalysed by imidazoleglycerol-phosphate dehydratase: AYM40_18580.
7. 3-(Imidazol-4-yl)-2-oxopropyl phosphate => L-Histidinol phosphate. L-Histidinol phosphate + 2-Oxoglutarate <=> 3-(Imidazol-4-yl)-2-oxopropyl phosphate + L-Glutamate (R03243, EC 2.6.1.9). Catalysed by histidinol-phosphate aminotransferase: AYM40_01645, AYM40_15150, AYM40_18585.
8. L-Histidinol phosphate => L-Histidinol. Reaction R03013. No gene is listed for this step.
9. L-Histidinol => L-Histidinal. L-Histidinol + NAD+ <=> L-Histidinal + NADH + H+ (R03012, EC 1.1.1.23). Catalysed by histidinol dehydrogenase: AYM40_18590.
10. L-Histidinal => L-Histidine. L-Histidinal + H2O + NAD+ <=> L-Histidine + NADH + H+ (R01163, EC 1.1.1.23). Catalysed by histidinol dehydrogenase: AYM40_18590.

[Tryptophan biosynthesis, chorismate => tryptophan (module M00023, complete in this genome)]
1. Chorismate => Anthranilate. Chorismate + Ammonia <=> Anthranilate + Pyruvate + H2O (R00985, EC 4.1.3.27). Catalysed by anthranilate synthase component I: AYM40_18275; anthranilate synthase component II: AYM40_18280. Alternatively: Chorismate + L-Glutamine <=> Anthranilate + Pyruvate + L-Glutamate (R00986, EC 4.1.3.27). Catalysed by anthranilate synthase component I: AYM40_18275; anthranilate synthase component II: AYM40_18280.
2. Anthranilate => N-(5-Phospho-D-ribosyl)anthranilate. N-(5-Phospho-D-ribosyl)anthranilate + Diphosphate <=> Anthranilate + 5-Phospho-alpha-D-ribose 1-diphosphate (R01073, EC 2.4.2.18). Catalysed by anthranilate phosphoribosyltransferase: trpD (AYM40_18285).
3. N-(5-Phospho-D-ribosyl)anthranilate <=> 1-(2-Carboxyphenylamino)-1-deoxy-D-ribulose 5-phosphate (R03509, EC 5.3.1.24). Catalysed by phosphoribosylanthranilate isomerase: AYM40_22155.
4. 1-(2-Carboxyphenylamino)-1-deoxy-D-ribulose 5-phosphate => Indoleglycerol phosphate. 1-(2-Carboxyphenylamino)-1-deoxy-D-ribulose 5-phosphate <=> Indoleglycerol phosphate + CO2 + H2O (R03508, EC 4.1.1.48). Catalysed by indole-3-glycerol phosphate synthase: trpC (AYM40_18290).
5. Indoleglycerol phosphate => L-Tryptophan. L-Serine + Indoleglycerol phosphate <=> L-Tryptophan + D-Glyceraldehyde 3-phosphate + H2O (R02722, EC 4.2.1.20). Catalysed by tryptophan synthase alpha chain: AYM40_22170; tryptophan synthase beta chain: AYM40_22160.

[Ornithine biosynthesis, glutamate => ornithine (module M00028, complete in this genome)]
1. L-Glutamate => N-Acetyl-L-glutamate. Acetyl-CoA + L-Glutamate <=> CoA + N-Acetyl-L-glutamate (R00259, EC 2.3.1.1). Catalysed by amino-acid N-acetyltransferase: AYM40_35945; glutamate N-acetyltransferase / amino-acid N-acetyltransferase: argJ (AYM40_18075); amino-acid N-acetyltransferase: AYM40_13545.
2. N-Acetyl-L-glutamate => N-Acetyl-L-glutamate 5-phosphate. ATP + N-Acetyl-L-glutamate <=> ADP + N-Acetyl-L-glutamate 5-phosphate (R02649, EC 2.7.2.8). Catalysed by acetylglutamate kinase: AYM40_00440.
3. N-Acetyl-L-glutamate 5-phosphate => N-Acetyl-L-glutamate 5-semialdehyde. N-Acetyl-L-glutamate 5-semialdehyde + Orthophosphate + NADP+ <=> N-Acetyl-L-glutamate 5-phosphate + NADPH + H+ (R03443, EC 1.2.1.38). Catalysed by N-acetyl-gamma-glutamyl-phosphate reductase: AYM40_19155.
4. N-Acetyl-L-glutamate 5-semialdehyde => N-Acetylornithine. N-Acetylornithine + 2-Oxoglutarate <=> N-Acetyl-L-glutamate 5-semialdehyde + L-Glutamate (R02283, EC 2.6.1.11). Catalysed by acetylornithine/N-succinyldiaminopimelate aminotransferase: argD.
5. N-Acetylornithine => L-Ornithine. N-Acetylornithine + H2O <=> Acetate + L-Ornithine (R00669, EC 3.5.1.16). Catalysed by acetylornithine deacetylase: AYM40_11210. Alternatively: N-Acetylornithine + L-Glutamate <=> L-Ornithine + N-Acetyl-L-glutamate (R02282, EC 2.3.1.35). Catalysed by glutamate N-acetyltransferase / amino-acid N-acetyltransferase: argJ.

[Glycolysis, core module involving three-carbon compounds (module M00002, complete in this genome)]
1. Glycerone phosphate <=> D-Glyceraldehyde 3-phosphate. D-Glyceraldehyde 3-phosphate <=> Glycerone phosphate (R01015, EC 5.3.1.1). Catalysed by triosephosphate isomerase (TIM): AYM40_05170.
2. D-Glyceraldehyde 3-phosphate <=> 3-Phospho-D-glyceroyl phosphate. D-Glyceraldehyde 3-phosphate + Orthophosphate + NAD+ <=> 3-Phospho-D-glyceroyl phosphate + NADH + H+ (R01061, EC 1.2.1.12). Catalysed by glyceraldehyde 3-phosphate dehydrogenase (phosphorylating): gapA (AYM40_17665).
3. 3-Phospho-D-glyceroyl phosphate <=> 3-Phospho-D-glycerate. ATP + 3-Phospho-D-glycerate <=> ADP + 3-Phospho-D-glyceroyl phosphate (R01512, EC 2.7.2.3). Catalysed by phosphoglycerate kinase: AYM40_17040.
4. 3-Phospho-D-glycerate <=> 2-Phospho-D-glycerate. 2-Phospho-D-glycerate <=> 3-Phospho-D-glycerate (R01518, EC 5.4.2.11). Catalysed by 2,3-bisphosphoglycerate-dependent phosphoglycerate mutase: gpmA (AYM40_01410); 2,3-bisphosphoglycerate-dependent phosphoglycerate mutase: AYM40_17455.
5. 2-Phospho-D-glycerate <=> Phosphoenolpyruvate. 2-Phospho-D-glycerate <=> Phosphoenolpyruvate + H2O (R00658, EC 4.2.1.11). Catalysed by enolase 1/2/3: eno (AYM40_13270).
6. Phosphoenolpyruvate => Pyruvate. ATP + Pyruvate <=> ADP + Phosphoenolpyruvate (R00200, EC 2.7.1.40). Catalysed by pyruvate kinase: AYM40_17035.

[Threonine biosynthesis, aspartate => homoserine => threonine (module M00018, complete in this genome)]
1. L-Aspartate => 4-Phospho-L-aspartate. Reaction R00480 (AYM40_12990), as in step 1 of module M00016.
2. 4-Phospho-L-aspartate => L-Aspartate 4-semialdehyde. Reaction R02291 (AYM40_22140), as in step 2 of module M00016.
3. L-Aspartate 4-semialdehyde => L-Homoserine. L-Homoserine + NAD+ <=> L-Aspartate 4-semialdehyde + NADH + H+ (R01773, EC 1.1.1.3). Catalysed by homoserine dehydrogenase: AYM40_09465. Alternatively: L-Homoserine + NADP+ <=> L-Aspartate 4-semialdehyde + NADPH + H+ (R01775, EC 1.1.1.3). Catalysed by homoserine dehydrogenase: AYM40_09465.
4. L-Homoserine => O-Phospho-L-homoserine. ATP + L-Homoserine <=> ADP + O-Phospho-L-homoserine (R01771, EC 2.7.1.39). Catalysed by homoserine kinase type II: AYM40_22365.
5. O-Phospho-L-homoserine => L-Threonine. O-Phospho-L-homoserine + H2O <=> L-Threonine + Orthophosphate (R01466, EC 4.2.3.1). Catalysed by threonine synthase: AYM40_09470.

[Pentose phosphate pathway, non-oxidative phase, fructose-6P => ribose-5P (module M00007, complete in this genome)]
1. D-Fructose 6-phosphate + D-Glyceraldehyde 3-phosphate <=> D-Erythrose 4-phosphate + D-Xylulose 5-phosphate (R01067, EC 2.2.1.1). Catalysed by transketolase: AYM40_03160, AYM40_03165, AYM40_04755, AYM40_04760, AYM40_17670, AYM40_27045, AYM40_34245, AYM40_34265, AYM40_34270.
2. D-Erythrose 4-phosphate + D-Fructose 6-phosphate <=> Sedoheptulose 7-phosphate + D-Glyceraldehyde 3-phosphate. Sedoheptulose 7-phosphate + D-Glyceraldehyde 3-phosphate <=> D-Erythrose 4-phosphate + D-Fructose 6-phosphate (R08575, EC 2.2.1.2). Catalysed by transaldolase: AYM40_04445.
3. Sedoheptulose 7-phosphate + D-Glyceraldehyde 3-phosphate <=> D-Ribose 5-phosphate + D-Xylulose 5-phosphate (R01641, EC 2.2.1.1). Catalysed by transketolase: AYM40_03160, AYM40_03165, AYM40_04755, AYM40_04760, AYM40_17670, AYM40_27045, AYM40_34245, AYM40_34265, AYM40_34270.
4. D-Xylulose 5-phosphate <=> D-Ribulose 5-phosphate. D-Ribulose 5-phosphate <=> D-Xylulose 5-phosphate (R01529, EC 5.1.3.1). Catalysed by ribulose-phosphate 3-epimerase: AYM40_18265.
5. D-Ribulose 5-phosphate <=> D-Ribose 5-phosphate. D-Ribose 5-phosphate <=> D-Ribulose 5-phosphate (R01056, EC 5.3.1.6). Catalysed by ribose 5-phosphate isomerase A: AYM40_11780.

[Serine biosynthesis, glycerate-3P => serine (module M00020, complete in this genome)]
1. 3-Phospho-D-glycerate <=> 3-Phosphonooxypyruvate. 3-Phospho-D-glycerate + NAD+ <=> 3-Phosphonooxypyruvate + NADH + H+ (R01513, EC 1.1.1.95). Catalysed by D-3-phosphoglycerate dehydrogenase / 2-oxoglutarate reductase: AYM40_00250.
2. 3-Phosphonooxypyruvate <=> O-Phospho-L-serine. O-Phospho-L-serine + 2-Oxoglutarate <=> 3-Phosphonooxypyruvate + L-Glutamate (R04173, EC 2.6.1.52). Catalysed by phosphoserine aminotransferase: AYM40_15160, AYM40_19765.
3. O-Phospho-L-serine => L-Serine. O-Phospho-L-serine + H2O <=> L-Serine + Orthophosphate (R00582, EC 3.1.3.3). Catalysed by phosphoserine phosphatase: AYM40_11290.

[Phenylalanine biosynthesis, chorismate => phenylpyruvate => phenylalanine (module M00024, complete in this genome)]
1. Chorismate <=> Prephenate (R01715, EC 5.4.99.5). Catalysed by chorismate mutase: AYM40_15455; chorismate mutase / prephenate dehydratase: AYM40_15155.
2. Prephenate => Phenylpyruvate. Prephenate <=> Phenylpyruvate + H2O + CO2 (R01373, EC 4.2.1.51, 4.2.1.91). Catalysed by cyclohexadienyl dehydratase: AYM40_20025; chorismate mutase / prephenate dehydratase: AYM40_15155.
3. Phenylpyruvate => L-Phenylalanine. L-Phenylalanine + 2-Oxoglutarate <=> Phenylpyruvate + L-Glutamate (R00694, EC 2.6.1.57, 2.6.1.9). Catalysed by histidinol-phosphate aminotransferase: AYM40_01645, AYM40_15150, AYM40_18585; aromatic-amino-acid transaminase: AYM40_05460, AYM40_27240.

[Tyrosine biosynthesis, chorismate => HPP => tyrosine (module M00025, complete in this genome)]
1. Chorismate => Prephenate. Reaction R01715 (AYM40_15455, AYM40_15155), as in step 1 of module M00024.
2. Prephenate => 3-(4-Hydroxyphenyl)pyruvate. Prephenate + NAD+ <=> 3-(4-Hydroxyphenyl)pyruvate + CO2 + NADH + H+ (R01728, EC 1.3.1.12). Catalysed by prephenate dehydrogenase: AYM40_15145.
3. 3-(4-Hydroxyphenyl)pyruvate => L-Tyrosine. L-Tyrosine + 2-Oxoglutarate <=> 3-(4-Hydroxyphenyl)pyruvate + L-Glutamate (R00734, EC 2.6.1.57, 2.6.1.9). Catalysed by histidinol-phosphate aminotransferase: AYM40_01645, AYM40_15150, AYM40_18585; aromatic-amino-acid transaminase: AYM40_05460, AYM40_27240.

[Citrate cycle, first carbon oxidation, oxaloacetate => 2-oxoglutarate (module M00010, complete in this genome)]
1. Oxaloacetate + Acetyl-CoA => Citrate. Citrate + CoA <=> Acetyl-CoA + H2O + Oxaloacetate (R00351, EC 2.3.3.1, 2.3.3.5). Catalysed by citrate synthase: gltA (AYM40_07280), AYM40_16545, AYM40_21270, gltA (AYM40_22110), gltA (AYM40_27730); 2-methylcitrate synthase: AYM40_22065, AYM40_23135, AYM40_32930.
2. Citrate => Isocitrate. Citrate <=> cis-Aconitate + H2O (R01325, EC 4.2.1.3). Catalysed by aconitate hydratase: acnA (AYM40_22050). Then: Isocitrate <=> cis-Aconitate + H2O (R01900, EC 4.2.1.3). Catalysed by aconitate hydratase: acnA. Alternatively: Citrate <=> Isocitrate (R01324, EC 4.2.1.3). Catalysed by aconitate hydratase: acnA.
3. Isocitrate => 2-Oxoglutarate. Isocitrate + NADP+ <=> Oxalosuccinate + NADPH + H+ (R01899, EC 1.1.1.42). Catalysed by isocitrate dehydrogenase: AYM40_07105, AYM40_16475, AYM40_22720. Then: Oxalosuccinate <=> 2-Oxoglutarate + CO2 (R00268, EC 1.1.1.42). Catalysed by isocitrate dehydrogenase: AYM40_07105, AYM40_16475, AYM40_22720. Alternatively: Isocitrate + NADP+ <=> 2-Oxoglutarate + CO2 + NADPH + H+ (R00267, EC 1.1.1.42). Catalysed by isocitrate dehydrogenase: AYM40_07105, AYM40_16475, AYM40_22720.

[Proline biosynthesis, glutamate => proline (module M00015, complete in this genome)]
1. L-Glutamate => L-Glutamyl 5-phosphate. ATP + L-Glutamate <=> ADP + L-Glutamyl 5-phosphate (R00239, EC 2.7.2.11). Catalysed by glutamate 5-kinase: AYM40_17920.
2. L-Glutamyl 5-phosphate => L-Glutamate 5-semialdehyde. L-Glutamate 5-semialdehyde + Orthophosphate + NADP+ <=> L-Glutamyl 5-phosphate + NADPH + H+ (R03313, EC 1.2.1.41). Catalysed by glutamate-5-semialdehyde dehydrogenase: AYM40_17600.
3. L-Glutamate 5-semialdehyde => (S)-1-Pyrroline-5-carboxylate. L-Glutamate 5-semialdehyde <=> (S)-1-Pyrroline-5-carboxylate + H2O (R03314). Non-enzymatic.
4. (S)-1-Pyrroline-5-carboxylate => L-Proline. L-Proline + NADP+ <=> (S)-1-Pyrroline-5-carboxylate + NADPH + H+ (R01251, EC 1.5.1.2). Catalysed by pyrroline-5-carboxylate reductase: AYM40_02355.

[Arginine biosynthesis, ornithine => arginine (module M00844, complete in this genome)]
1. Carbamoyl phosphate + L-Ornithine => L-Citrulline. Carbamoyl phosphate + L-Ornithine <=> Orthophosphate + L-Citrulline (R01398, EC 2.1.3.3). Catalysed by ornithine carbamoyltransferase: AYM40_16680, AYM40_36630.
2. L-Citrulline + L-Aspartate => N-(L-Arginino)succinate. ATP + L-Citrulline + L-Aspartate <=> AMP + Diphosphate + N-(L-Arginino)succinate (R01954, EC 6.3.4.5). Catalysed by argininosuccinate synthase: AYM40_16685.
3. N-(L-Arginino)succinate => L-Arginine + Fumarate. N-(L-Arginino)succinate <=> Fumarate + L-Arginine (R01086, EC 4.3.2.1). Catalysed by argininosuccinate lyase: AYM40_04040.

[Methionine biosynthesis, aspartate => homoserine => methionine (module M00017, partly present)]
1. L-Aspartate => 4-Phospho-L-aspartate. Reaction R00480 (AYM40_12990), as in step 1 of module M00016.
2. 4-Phospho-L-aspartate => L-Aspartate 4-semialdehyde. Reaction R02291 (AYM40_22140), as in step 2 of module M00016.
3. L-Aspartate 4-semialdehyde => L-Homoserine. Reaction R01773 (AYM40_09465), as in step 3 of module M00018. Alternatively: Reaction R01775 (AYM40_09465), as in step 3 of module M00018.
4. L-Homoserine => O-Succinyl-L-homoserine. Succinyl-CoA + L-Homoserine <=> CoA + O-Succinyl-L-homoserine (R01777, EC 2.3.1.46). Catalysed by homoserine O-acetyltransferase/O-succinyltransferase: metX (AYM40_00425), AYM40_26485.
5. O-Succinyl-L-homoserine => L-Cystathionine. Reaction R03260. No gene is listed for this step.
6. From the product of step 3: L-Homoserine => O-Phospho-L-homoserine. Reaction R01771 (AYM40_22365), as in step 4 of module M00018.
7. O-Phospho-L-homoserine => L-Cystathionine. Reaction R13363. No gene is listed for this step.
8. L-Cystathionine => L-Homocysteine. L-Cystathionine + H2O <=> L-Homocysteine + Ammonia + Pyruvate (R01286, EC 4.4.1.13). Catalysed by cysteine-S-conjugate beta-lyase: AYM40_11300.
9. L-Homocysteine => L-Methionine. 5-Methyltetrahydrofolate + L-Homocysteine <=> Tetrahydrofolate + L-Methionine (R00946, EC 2.1.1.13). Catalysed by 5-methyltetrahydrofolate--homocysteine methyltransferase: AYM40_01085, AYM40_01090.

[Isoleucine biosynthesis, pyruvate => 2-oxobutanoate (module M00535, partly present)]
1. Pyruvate => (R)-2-Methylmalate. Reaction R07399. No gene is listed for this step.
2. (R)-2-Methylmalate => 2-Methylmaleate. (R)-2-Methylmalate <=> 2-Methylmaleate + H2O (R03896, EC 4.2.1.35). Catalysed by 3-isopropylmalate/(R)-2-methylmalate dehydratase large subunit: AYM40_21545, AYM40_22120, AYM40_30685; 3-isopropylmalate/(R)-2-methylmalate dehydratase small subunit: AYM40_21540, AYM40_22130, AYM40_32695.
3. 2-Methylmaleate => D-erythro-3-Methylmalate. 2-Methylmaleate + H2O <=> D-erythro-3-Methylmalate (R03898, EC 4.2.1.35). Catalysed by 3-isopropylmalate/(R)-2-methylmalate dehydratase large subunit: AYM40_21545, AYM40_22120, AYM40_30685; 3-isopropylmalate/(R)-2-methylmalate dehydratase small subunit: AYM40_21540, AYM40_22130, AYM40_32695.
4. D-erythro-3-Methylmalate => 2-Oxobutanoate. 2-Oxobutanoate + CO2 + NADH + H+ <=> D-erythro-3-Methylmalate + NAD+ (R00994, EC 1.1.1.85). Catalysed by 3-isopropylmalate dehydrogenase: AYM40_22135.

[Formaldehyde assimilation, ribulose monophosphate pathway (module M00345, partly present)]
1. D-Ribulose 5-phosphate + Formaldehyde <=> D-arabino-Hex-3-ulose 6-phosphate. Reaction R05338. No gene is listed for this step.
2. D-arabino-Hex-3-ulose 6-phosphate <=> D-Fructose 6-phosphate. Reaction R05339. No gene is listed for this step.
3. D-Fructose 6-phosphate <=> D-Fructose 1,6-bisphosphate. ATP + D-Fructose 6-phosphate <=> ADP + D-Fructose 1,6-bisphosphate (R00756, EC 2.7.1.11). Catalysed by 6-phosphofructokinase 2: AYM40_35740.
4. D-Fructose 1,6-bisphosphate <=> D-Glyceraldehyde 3-phosphate. D-Fructose 1,6-bisphosphate <=> Glycerone phosphate + D-Glyceraldehyde 3-phosphate (R01068, EC 4.1.2.13). Catalysed by fructose-bisphosphate aldolase, class I: AYM40_34540; fructose-bisphosphate aldolase, class II: AYM40_17030.

[Further reactions]
* N-Acetyl-L-citrulline => L-Citrulline. N-Acetyl-L-citrulline + H2O <=> Acetate + L-Citrulline (R09107, EC 3.5.1.16). Catalysed by acetylornithine deacetylase: AYM40_11210.
* L-Threonine => 2-Oxobutanoate. L-Threonine <=> 2-Oxobutanoate + Ammonia (R00996, EC 4.3.1.19). Catalysed by threonine dehydratase: AYM40_01950, AYM40_09165, AYM40_11215, AYM40_32525.
* L-Methionine => S-Adenosyl-L-methionine. Orthophosphate + Diphosphate + S-Adenosyl-L-methionine <=> ATP + L-Methionine + H2O (R00177, EC 2.5.1.6). Catalysed by S-adenosylmethionine synthetase: AYM40_00510.
* S-Adenosyl-L-homocysteine => S-Ribosyl-L-homocysteine. S-Adenosyl-L-homocysteine + H2O <=> S-Ribosyl-L-homocysteine + Adenine (R00194, EC 3.2.2.9). Catalysed by adenosylhomocysteine nucleosidase: AYM40_14115.
* Prephenate => L-Arogenate. Oxaloacetate + L-Arogenate <=> L-Aspartate + Prephenate (R01731, EC 2.6.1.57). Catalysed by aromatic-amino-acid transaminase: AYM40_05460, AYM40_27240.
* L-Arogenate => L-Phenylalanine. L-Arogenate <=> L-Phenylalanine + H2O + CO2 (R00691, EC 4.2.1.51, 4.2.1.91). Catalysed by cyclohexadienyl dehydratase: AYM40_20025; chorismate mutase / prephenate dehydratase: AYM40_15155.
* L-Serine => O-Acetyl-L-serine. L-Serine + Acetyl-CoA <=> O-Acetyl-L-serine + CoA (R00586, EC 2.3.1.30). Catalysed by serine O-acetyltransferase: AYM40_13040, AYM40_23405.
* D-Ribose 5-phosphate => 5-Phospho-alpha-D-ribose 1-diphosphate. ATP + D-Ribose 5-phosphate <=> AMP + 5-Phospho-alpha-D-ribose 1-diphosphate (R01049, EC 2.7.6.1). Catalysed by ribose-phosphate pyrophosphokinase: AYM40_01660.
* 3-Methyl-2-oxobutanoic acid => alpha-Isopropylmalate. alpha-Isopropylmalate + CoA <=> Acetyl-CoA + 3-Methyl-2-oxobutanoic acid + H2O (R01213, EC 2.3.3.13). Catalysed by 2-isopropylmalate synthase: AYM40_05140, AYM40_13770.
* alpha-Isopropylmalate => (2R,3S)-3-Isopropylmalate. (2R,3S)-3-Isopropylmalate <=> alpha-Isopropylmalate (R10170, EC 4.2.1.33). Catalysed by 3-isopropylmalate/(R)-2-methylmalate dehydratase large subunit: AYM40_21545, AYM40_22120, AYM40_30685; 3-isopropylmalate/(R)-2-methylmalate dehydratase small subunit: AYM40_21540, AYM40_22130, AYM40_32695.
* (2R,3S)-3-Isopropylmalate => 4-Methyl-2-oxopentanoate. (2R,3S)-3-Isopropylmalate + NAD+ <=> 4-Methyl-2-oxopentanoate + CO2 + NADH + H+ (R10052, EC 1.1.1.85). Catalysed by 3-isopropylmalate dehydrogenase: AYM40_22135.
* L-Aspartate => L-Alanine. L-Aspartate <=> L-Alanine + CO2 (R00397, EC 4.1.1.12). Catalysed by aspartate 4-decarboxylase: AYM40_02735.
* L-Glutamate => L-Glutamine. ATP + L-Glutamate + Ammonia <=> ADP + Orthophosphate + L-Glutamine (R00253, EC 6.3.1.2). Catalysed by glutamine synthetase: AYM40_10665, AYM40_12400, glnA (AYM40_13505), AYM40_27915, AYM40_28860, AYM40_32480.
* L-Glutamine => L-Glutamate. 2 L-Glutamate + NADP+ <=> L-Glutamine + 2-Oxoglutarate + NADPH + H+ (R00114, EC 1.4.1.13). Catalysed by glutamate synthase (NADPH) large chain: AYM40_18680; glutamate synthase (NADPH) small chain: gltD (AYM40_18675).
* L-Threonine <=> Glycine. L-Threonine <=> Glycine + Acetaldehyde (R00751, EC 4.1.2.48). Catalysed by threonine aldolase: AYM40_14255, AYM40_31405, AYM40_34650.
* Glycine <=> L-Serine. 5,10-Methylenetetrahydrofolate + Glycine + H2O <=> Tetrahydrofolate + L-Serine (R00945, EC 2.1.2.1). Catalysed by glycine hydroxymethyltransferase: glyA (AYM40_02620), glyA (AYM40_25825).
* L-Serine => Pyruvate. L-Serine <=> Pyruvate + Ammonia (R00220, EC 4.3.1.17, 4.3.1.19). Catalysed by L-serine dehydratase: AYM40_19945, AYM40_25745; threonine dehydratase: AYM40_01950, AYM40_09165, AYM40_11215, AYM40_32525.
* L-Ornithine => L-Proline. L-Ornithine <=> L-Proline + Ammonia (R00671, EC 4.3.1.12). Catalysed by ornithine cyclodeaminase: AYM40_15810.
* 2-Oxoglutarate <=> L-Glutamate. L-Alanine + 2-Oxoglutarate <=> Pyruvate + L-Glutamate (R00258, EC 2.6.1.2). Catalysed by alanine-synthesizing transaminase: AYM40_09460.
* (S)-1-Pyrroline-5-carboxylate => L-Proline. L-Proline + NAD+ <=> (S)-1-Pyrroline-5-carboxylate + NADH + H+ (R01248, EC 1.5.1.2). Catalysed by pyrroline-5-carboxylate reductase: AYM40_02355.
* L-Phenylalanine => L-Tyrosine. Tetrahydrobiopterin + L-Phenylalanine + Oxygen <=> Dihydrobiopterin + L-Tyrosine + H2O (R01795, EC 1.14.16.1). Catalysed by phenylalanine-4-hydroxylase: AYM40_20175.
* O-Acetyl-L-serine => S-Sulfo-L-cysteine. O-Acetyl-L-serine + Thiosulfate <=> S-Sulfo-L-cysteine + Acetate (R03132, EC 2.5.1.144). Catalysed by S-sulfo-L-cysteine synthase (O-acetyl-L-serine-dependent): AYM40_15090.
* L-Histidinol => L-Histidine. L-Histidinol + 2 NAD+ + H2O <=> L-Histidine + 2 NADH + 2 H+ (R01158, EC 1.1.1.23). Catalysed by histidinol dehydrogenase: AYM40_18590.
* L-Leucine <=> 4-Methyl-2-oxopentanoate. L-Leucine + 2-Oxoglutarate <=> 4-Methyl-2-oxopentanoate + L-Glutamate (R01090, EC 2.6.1.42). Catalysed by branched-chain amino acid aminotransferase: AYM40_17055.

[Modules complete in this genome]
* Valine/isoleucine biosynthesis, pyruvate => valine / 2-oxobutanoate => isoleucine (M00019)
* Serine biosynthesis, glycerate-3P => serine (M00020)
* Shikimate pathway, phosphoenolpyruvate + erythrose-4P => chorismate (M00022)
* Tryptophan biosynthesis, chorismate => tryptophan (M00023)
* Phenylalanine biosynthesis, chorismate => phenylpyruvate => phenylalanine (M00024)
* Tyrosine biosynthesis, chorismate => HPP => tyrosine (M00025)
* Histidine biosynthesis, PRPP => histidine (M00026)
* Ornithine biosynthesis, glutamate => ornithine (M00028)
* Citrate cycle, first carbon oxidation, oxaloacetate => 2-oxoglutarate (M00010)
* Glycolysis, core module involving three-carbon compounds (M00002)
* PRPP biosynthesis, ribose-5P => PRPP (M00005)
* Pentose phosphate pathway, non-oxidative phase, fructose-6P => ribose-5P (M00007)
* Proline biosynthesis, glutamate => proline (M00015)
* Lysine biosynthesis, succinyl-DAP pathway, aspartate => lysine (M00016)
* Threonine biosynthesis, aspartate => homoserine => threonine (M00018)
* Isoleucine biosynthesis, threonine => 2-oxobutanoate => isoleucine (M00570)
* Leucine biosynthesis, 2-oxoisovalerate => 2-oxoisocaproate (M00432)
* Arginine biosynthesis, ornithine => arginine (M00844)
